One subsystem of Alcanivorax-pacificus (paromita98/RECONSTRUCTION-OF-GENOME-SCALE-METABOLIC-MODEL), a genome-scale metabolic model of Isoalcanivorax pacificus: 12 reactions and 15 genes.

1. ubiquinol---cytochrome-c reductase, EC 7.1.1.8, 1.10.2.2
   2 Cytochrome c3+ [extracellular space] + Ubiquinol-8 [extracellular space] → 2 H+ [cytosol] + 2 Cytochrome c2+ [extracellular space] + Ubiquinone-8 [extracellular space]
   Genes: NZ_CP004387_1_1003166_1004425

2. Ferrocytochrome-c:oxygen oxidoreductase, EC 1.9.3.1
   4 H+ + O2 + 4 Cytochrome c2+ → 2 H2O + 4 Cytochrome c3+  (cytosol)
   Genes: (NZ_CP004387_1_3044292_3045878 or NZ_CP004387_1_3335259_3333538 or NZ_CP004387_1_4096018_4098015 or NZ_CP004387_1_520899_519472) and NZ_CP004387_1_3046533_3047348

3. Ubiquinol:ferricytochrome-c oxidoreductase, EC 7.1.1.8, 1.10.2.2
   2 Cytochrome c3+ + QH2 → 2 H+ + 2 Cytochrome c2+ + Q  (cytosol)
   Genes: NZ_CP004387_1_1003166_1004425

4. cytochrome-c reductase (menaquinol 7: 3 protons), EC 7.1.1.8, 1.10.2.2
   H+ [cytosol] + 2 Cytochrome c3+ [cytosol] + mql7 [cytosol] ⇌ 2 Cytochrome c2+ [cytosol] + 3 H+ [extracellular space] + Menaquinone 7 [cytosol]
   Genes: NZ_CP004387_1_1003166_1004425

5. NADH:ubiquinone oxidoreductase, EC 7.1.1.2, 1.6.5.3
   H+ + NADH + Q → NAD + QH2  (cytosol)
   Genes: (NZ_CP004387_1_2237000_2235786 and NZ_CP004387_1_2237654_2237043 and NZ_CP004387_1_2238341_2237721 and NZ_CP004387_1_2239140_2238376 and NZ_CP004387_1_2240390_2239161 and NZ_CP004387_1_2241739_2240396) or NZ_CP004387_1_2672573_2674123

6. cytochrome-c reductase (ubiquinol8: 4 protons translocated), EC 7.1.1.8, 1.10.2.2
   2 Cytochrome c3+ [cytosol] + Ubiquinol-8 [cytosol] → 2 Cytochrome c2+ [cytosol] + 2 H+ [extracellular space] + Ubiquinone-8 [cytosol]
   Genes: NZ_CP004387_1_1003166_1004425

7. fumarate reductase, EC 1.3.5.1
   Fumarate + Menaquinol 8 → Succinate + Menaquinone 8  (cytosol)
   Genes: NZ_CP004387_1_1780771_1782543 or NZ_CP004387_1_1782562_1783269

8. fumarate reductase complex (i.e. FRD, involved in anaerobic respiration, repressed in aerobic respiration), EC 1.3.5.1
   Succinate + Ubiquinone-8 → Fumarate + Ubiquinol-8  (cytosol)
   Genes: NZ_CP004387_1_1780771_1782543 or NZ_CP004387_1_1782562_1783269

9. fumarate reductase, EC 1.3.5.1
   Fumarate + 2-Demethylmenaquinol 8 → Succinate + 2-Demethylmenaquinone 8  (cytosol)
   Genes: NZ_CP004387_1_1780771_1782543 or NZ_CP004387_1_1782562_1783269

10. Succinic dehydrogenase, EC 1.3.5.1
   Succinate + Ubiquinone-6 → Fumarate + Ubiquinol-6  (cytosol)
   Genes: NZ_CP004387_1_1780771_1782543 or NZ_CP004387_1_1782562_1783269

11. succinate dehydrogenase (menaquinol 7:0 proton), EC 1.3.5.1
   Fumarate [cytosol] + mql7 [extracellular space] ⇌ Succinate [cytosol] + Menaquinone 7 [extracellular space]
   Genes: NZ_CP004387_1_1780771_1782543 or NZ_CP004387_1_1782562_1783269

12. succinate dehydrogenase (methylmenaquinol 7: 0proton), EC 1.3.5.1
   Fumarate [cytosol] + methymenaquinol 7 [extracellular space] → Succinate [cytosol] + methylmenaquinone 7 [extracellular space]
   Genes: NZ_CP004387_1_1780771_1782543 or NZ_CP004387_1_1782562_1783269

Genes: NZ_CP004387_1_3044292_3045878, NZ_CP004387_1_3335259_3333538, NZ_CP004387_1_4096018_4098015, NZ_CP004387_1_520899_519472, NZ_CP004387_1_3046533_3047348, NZ_CP004387_1_1003166_1004425, NZ_CP004387_1_2237000_2235786, NZ_CP004387_1_2237654_2237043, NZ_CP004387_1_2238341_2237721, NZ_CP004387_1_2239140_2238376, NZ_CP004387_1_2240390_2239161, NZ_CP004387_1_2241739_2240396, NZ_CP004387_1_2672573_2674123, NZ_CP004387_1_1780771_1782543, NZ_CP004387_1_1782562_1783269

Subsystem: aerobic respiration II (cytochrome c) (yeast)